A KEGG organism pathway
Organism: Oryza sativa japonica (Japanese rice) (RAPDB) (Eukaryotes > Plants > Monocots > Grass family)
Derived from the reference map by orthology, which does not show that the pathway is active here.

## Genes
* Os02g0161900: Polyubiquitin [K08770]
* Os04g0628100: Similar to Polyubiquitin [K08770]
* Os05g0504766: Similar to Polyubiquitin protein (Fragment) [K08770]
* Os06g0681400: Polyubiquitin [K08770]
* Os10g0475900: Ubiquitin domain containing protein [K08770]
* Os03g0234200: Ubiquitin [K02927]
* Os03g0259500: Ribosomal protein L40e family protein [K02927]
* Os05g0457400: Similar to Ubiquitin [K02927]
* Os07g0489500: Similar to Ubiquitin [K02927]
* Os09g0452700: Ubiquitin [K02927]
* Os09g0483200: Ribosomal protein L40e family protein [K02927]
* Os09g0483400: Ubiquitin [K02927]
* Os01g0328400: Ubiquitin [K02977]
* Os05g0160200: Ubiquitin [K02977]
* Os03g0294900: Similar to Ubiquitin-activating enzyme E1 3 [K03178; EC 6.2.1.45]
* Os07g0692900: Similar to Ubiquitin-activating enzyme E1 3 [K03178; EC 6.2.1.45]
* Os11g0106400: Similar to Ubiquitin-activating enzyme E1 2 [K03178; EC 6.2.1.45]
* Os11g0497000: Similar to Ubiquitin activating enzyme-like protein (SUMO activating enzyme 1a) [K10684; EC 6.2.1.45]
* Os07g0586500: Similar to SUMO activating enzyme 2 [K10685; EC 6.2.1.45]
* Os01g0271500: Similar to RUB-activating enzyme (Ubiquitin activating enzyme E1-like protein) [K10686; EC 6.2.1.64]
* Os03g0791800: Rad6 (Ubiquitin carrier protein) [K10573; EC 2.3.2.23]
* Os05g0182500: Rad6 (Ubiquitin carrier protein) [K10573; EC 2.3.2.23]
* Os07g0166800: Rad6 (Ubiquitin carrier protein) [K10573; EC 2.3.2.23]
* Os01g0273100: Similar to Ubiquitin conjugating protein-like (Ubiquitin-conjugating enzyme) (Ubiquitinating enzyme) [K06688; EC 2.3.2.23]

The pathway described above: Ubiquitin mediated proteolysis - Oryza sativa japonica (Japanese rice) (RAPDB)
KEGG pathway dosa04120
Class: Genetic Information Processing > Folding, sorting and degradation

Protein ubiquitination plays an important role in eukaryotic cellular processes. It mainly functions as a signal for 26S proteasome dependent protein degradation. The addition of ubiquitin to proteins being degraded is performed by a reaction cascade consisting of three enzymes, named E1 (ubiquitin activating enzyme), E2 (ubiquitin conjugating enzyme), and E3 (ubiquitin ligase). Each E3 has specificity to its substrate, or proteins to be targeted by ubiquitination. Many E3s are discovered in eukaryotes and they are classified into four types: HECT type, U-box type, single RING-finger type, and multi-subunit RING-finger type. Multi-subunit RING-finger E3s are exemplified by cullin-Rbx E3s and APC/C. They consist of a RING-finger-containing subunit (RBX1 or RBX2) that functions to bind E2s, a scaffold-like cullin molecule, adaptor proteins, and a target recognizing subunit that binds substrates.
